One subsystem of AGORA2 Streptococcus pneumoniae 2070109, a genome-scale metabolic model of Streptococcus pneumoniae 2070109, version 2.01: 9 reactions and 12 genes.

reaction | equation | compartment | EC | gene rule | PMID
tRNA uracil 4-sulfurtransferase | Adenylyl-[ThiS protein] + S-sulfanylcysteine-[IscS protein] + NADPH <-> AMP + HS-[IscS protein] + NADP+ + Thiocarboxy-[ThiS protein] | cytosol | - | 914132.3.863_15.peg | -
thiazole phosphate synthesis | ATP + L-cysteine + 1-deoxy-D-xylulose 5-phosphate + L-tyrosine -> 4-Hydroxy-benzyl alcohol + 4-Methyl-5-(2-phosphoethyl)-thiazole + L-alanine + AMP + CO2 + H2O + H+ + Diphosphate | cytosol | - | unknown genes and AMCSP04_RS08040 and unknown gene | -
thiamine-phosphate diphosphorylase | 2-Methyl-4-amino-5-hydroxymethylpyrimidine diphosphate + 4-Methyl-5-(2-phosphoethyl)-thiazole + H+ -> Diphosphate + Thiamin monophosphate | cytosol | 2.5.1.3 | AMCSP04_RS06120 or AMCSP04_RS06155 | -
Thiamine-phosphate diphosphorylase | 2-Methyl-4-amino-5-hydroxymethylpyrimidine diphosphate + 4-Methyl-5-[2-(phosphonooxy)ethyl]-1,3-thiazole-2-carboxylate + 2 H+ <-> CO2 + Diphosphate + Thiamin monophosphate | cytosol | - | 914132.3.653_5.peg or 914132.3.660_5.peg | -
Thiamin Pyrophosphokinase (Ec 2.7.6.2) | ATP + Thiamin -> AMP + H+ + Thiamine diphosphate | cytosol | 2.7.6.2 | AMCSP04_RS11610 | -
thiaminase | H2O + Thiamin -> 4-Amino-5-hydroxymethyl-2-methylpyrimidine + 4-Methyl-5-(2-hydroxyethyl)-thiazole + H+ | cytosol | 3.5.99.2 | AMCSP04_RS06140 | -
hydroxymethylpyrimidine kinase (ATP) | 4-Amino-5-hydroxymethyl-2-methylpyrimidine + ATP -> 4-Amino-2-methyl-5-phosphomethylpyrimidine + ADP + H+ | cytosol | 2.7.1.49 | AMCSP04_RS06160 | -
phosphomethylpyrimidine kinase | 4-Amino-2-methyl-5-phosphomethylpyrimidine + ATP -> 2-Methyl-4-amino-5-hydroxymethylpyrimidine diphosphate + ADP | cytosol | 2.7.4.7 | 914132.3.661_18.peg | -
hydroxyethylthiazole kinase | 4-Methyl-5-(2-hydroxyethyl)-thiazole + ATP -> 4-Methyl-5-(2-phosphoethyl)-thiazole + ADP + H+ | cytosol | 2.7.1.50 | AMCSP04_RS06150 or AMCSP04_RS06115 | -

Subsystem: Thiamine metabolism